A KEGG organism pathway
Organism: Streptomyces liliifuscus (Prokaryotes > Bacteria > Actinomycetota > Streptomyces) (part 2 of 3)
Projected from a reference pathway through KEGG orthologs, so not all of it need apply to this organism.

## Further reactions
  (R)-Methylmalonyl-CoA <=> Succinyl-CoA (R00833, EC 5.4.99.2). Catalysed by methylmalonyl-CoA mutase: JEQ17_11190, scpA (JEQ17_11195); methylmalonyl-CoA mutase, N-terminal domain: JEQ17_18280, JEQ17_40415.
  2-Hydroxymuconate semialdehyde <=> 2-Hydroxymuconate. 2-Hydroxymuconate semialdehyde + NAD+ + H2O <=> 2-Hydroxymuconate + NADH + H+ (R02762, EC 1.2.1.85). Catalysed by aminomuconate-semialdehyde/2-hydroxymuconate-6-semialdehyde dehydrogenase: JEQ17_41615.
  2-Hydroxymuconate <=> gamma-Oxalocrotonate (R03966, EC 5.3.2.6). Catalysed by 4-oxalocrotonate tautomerase: JEQ17_07145.
  2-Hydroxy-5-methyl-cis,cis-muconic semialdehyde <=> 2-Hydroxy-5-methyl-cis,cis-muconate. 2-Hydroxy-5-methyl-cis,cis-muconic semialdehyde + NAD+ + H2O <=> 2-Hydroxy-5-methyl-cis,cis-muconate + NADH + H+ (R05353, EC 1.2.1.85). Catalysed by aminomuconate-semialdehyde/2-hydroxymuconate-6-semialdehyde dehydrogenase: JEQ17_41615.
  2-Hydroxy-5-methyl-cis,cis-muconate <=> 2-Oxo-5-methyl-cis-muconate (R05389, EC 5.3.2.6). Catalysed by 4-oxalocrotonate tautomerase: JEQ17_07145.
  (2S)-Ethylmalonyl-CoA <=> (2R)-Ethylmalonyl-CoA (R09979, EC 5.1.99.1). Catalysed by methylmalonyl-CoA/ethylmalonyl-CoA epimerase: mce.
  (2R)-Ethylmalonyl-CoA <=> (2S)-Methylsuccinyl-CoA (R09292, EC 5.4.99.63). Catalysed by ethylmalonyl-CoA mutase: JEQ17_10575.
  Glycine <=> L-Serine. 5,10-Methylenetetrahydrofolate + Glycine + H2O <=> Tetrahydrofolate + L-Serine (R00945, EC 2.1.2.1). Catalysed by glycine hydroxymethyltransferase: JEQ17_15180, JEQ17_15730, JEQ17_18525.
  D-Glycerate <=> 2-Phospho-D-glycerate. D-Glycerate + ATP <=> 2-Phospho-D-glycerate + ADP (R08572, EC 2.7.1.165). Catalysed by glycerate 2-kinase: JEQ17_10635, JEQ17_33725.
  2-Phospho-D-glycerate <=> Phosphoenolpyruvate. 2-Phospho-D-glycerate <=> Phosphoenolpyruvate + H2O (R00658, EC 4.2.1.11). Catalysed by enolase 1/2/3: eno (JEQ17_19285).
  5,10-Methylenetetrahydromethanopterin <=> 5-Methyl-5,6,7,8-tetrahydromethanopterin. 5,10-Methylenetetrahydromethanopterin + Reduced coenzyme F420 <=> 5-Methyl-5,6,7,8-tetrahydromethanopterin + Coenzyme F420 (R04464, EC 1.5.98.2). Catalysed by 5,10-methylenetetrahydromethanopterin reductase: JEQ17_44815.
  Acetate <=> Acetyl-CoA. ATP + Acetate + CoA <=> AMP + Diphosphate + Acetyl-CoA (R00235, EC 6.2.1.1). Catalysed by acetyl-CoA synthetase: JEQ17_11150, acs (JEQ17_25680).
  10-Formyltetrahydrofolate <=> 5,10-Methenyltetrahydrofolate. 5,10-Methenyltetrahydrofolate + H2O <=> 10-Formyltetrahydrofolate + H+ (R01655, EC 3.5.4.9). Catalysed by methylenetetrahydrofolate dehydrogenase (NADP+) / methenyltetrahydrofolate cyclohydrolase: JEQ17_06290, JEQ17_18630.
  5,10-Methenyltetrahydrofolate <=> 5,10-Methylenetetrahydrofolate. 5,10-Methylenetetrahydrofolate + NADP+ <=> 5,10-Methenyltetrahydrofolate + NADPH (R01220, EC 1.5.1.5). Catalysed by methylenetetrahydrofolate dehydrogenase (NADP+) / methenyltetrahydrofolate cyclohydrolase: JEQ17_06290, JEQ17_18630.
  5,10-Methylenetetrahydrofolate <=> 5-Methyltetrahydrofolate. 5-Methyltetrahydrofolate + NAD+ <=> 5,10-Methylenetetrahydrofolate + NADH + H+ (R07168, EC 1.5.1.54). Catalysed by methylenetetrahydrofolate reductase (NADH): metF (JEQ17_33945).
  L-Lysine <=> Cadaverine. L-Lysine <=> Cadaverine + CO2 (R00462, EC 4.1.1.18). Catalysed by lysine decarboxylase: desA (JEQ17_29665).
  Maleic acid <=> Fumarate (R01087, EC 5.2.1.1). Catalysed by maleate isomerase: JEQ17_29460.
  D-Galactonate <=> 2-Dehydro-3-deoxy-D-galactonate. D-Galactonate <=> 2-Dehydro-3-deoxy-D-galactonate + H2O (R03033, EC 4.2.1.6). Catalysed by galactonate dehydratase: JEQ17_31950, dgoD (JEQ17_46510).
  3,4-Dihydroxyphenylacetate <=> 2-Hydroxy-5-carboxymethylmuconate semialdehyde. 3,4-Dihydroxyphenylacetate + Oxygen <=> 2-Hydroxy-5-carboxymethylmuconate semialdehyde (R03303, EC 1.13.11.15). Catalysed by 3,4-dihydroxyphenylacetate 2,3-dioxygenase: JEQ17_41620.
  2-Hydroxycyclohexane-1-carbonyl-CoA <=> 2-Oxocyclohexane-1-carbonyl-CoA. 2-Hydroxycyclohexane-1-carbonyl-CoA + NAD+ <=> 2-Oxocyclohexane-1-carbonyl-CoA + NADH + H+ (R05582, EC 1.1.1.-). Catalysed by 2-hydroxycyclohexanecarboxyl-CoA dehydrogenase: JEQ17_04015.
  3-Oxopropanoate <=> Acetyl-CoA. 3-Oxopropanoate + CoA + NAD+ <=> Acetyl-CoA + CO2 + NADH + H+ (R00705, EC 1.2.1.18, 1.2.1.27). Catalysed by malonate-semialdehyde dehydrogenase (acetylating) / methylmalonate-semialdehyde dehydrogenase: JEQ17_04965, mmsA (JEQ17_30055), JEQ17_39315.
  3-Oxopropanoate <=> Acetyl-CoA. 3-Oxopropanoate + CoA + NADP+ <=> Acetyl-CoA + CO2 + NADPH + H+ (R00706, EC 1.2.1.18). Catalysed by malonate-semialdehyde dehydrogenase (acetylating) / methylmalonate-semialdehyde dehydrogenase: JEQ17_04965, mmsA, JEQ17_39315.
  D-Fructose 6-phosphate <=> D-Fructose 1,6-bisphosphate. ATP + D-Fructose 6-phosphate <=> ADP + D-Fructose 1,6-bisphosphate (R00756, EC 2.7.1.11). Catalysed by ATP-dependent phosphofructokinase / diphosphate-dependent phosphofructokinase: JEQ17_15420, JEQ17_33865, JEQ17_39870.
  Thiosulfate <=> Tetrathionate. 2 Thiosulfate + Decylubiquinone <=> Tetrathionate + Decylubiquinol (R07177, EC 1.8.5.2). Catalysed by thiosulfate dehydrogenase (quinone) large subunit: JEQ17_18820, JEQ17_20530.
  (Z)-But-2-ene-1,2,3-tricarboxylate <=> (2S,3R)-3-Hydroxybutane-1,2,3-tricarboxylate. (2S,3R)-3-Hydroxybutane-1,2,3-tricarboxylate <=> (Z)-But-2-ene-1,2,3-tricarboxylate + H2O (R04425, EC 4.2.1.99). Catalysed by aconitate hydratase A / 2-methylisocitrate dehydratase: acnA.
  Acetaldehyde <=> Acetate. Acetaldehyde + NAD+ + H2O <=> Acetate + NADH + H+ (R00710, EC 1.2.1.3). Catalysed by aldehyde dehydrogenase (NAD+): JEQ17_04005, JEQ17_18085, JEQ17_25940, JEQ17_32400, JEQ17_36645, JEQ17_44625.
  Acetate <=> Acetyl-CoA. ATP + Acetate + CoA <=> ADP + Acetyl-CoA + Orthophosphate (R00229, EC 6.2.1.13). Catalysed by acetate---CoA ligase (ADP-forming): JEQ17_00275, JEQ17_20545.
  Acetaldehyde <=> Acetate. Acetaldehyde + NADP+ + H2O <=> Acetate + NADPH + H+ (R00711, EC 1.2.1.-). Catalysed by aldehyde dehydrogenase: JEQ17_40560.
  Glycolate <=> Glyoxylate. Glycolate + Oxygen <=> Glyoxylate + Hydrogen peroxide (R00475, EC 1.1.3.15). Catalysed by glycolate dehydrogenase FAD-linked subunit: JEQ17_28985, JEQ17_43185.
  Glycolate <=> Glyoxylate. Glycolate + Acceptor <=> Glyoxylate + Reduced acceptor (R00476, EC 1.1.99.14). Catalysed by glycolate dehydrogenase FAD-linked subunit: JEQ17_28985, JEQ17_43185.
  Succinate + 2-Hydroxy-2,4-pentadienoate <=> 2-Hydroxy-6-oxonona-2,4-diene-1,9-dioate. 2-Hydroxy-2,4-pentadienoate + Succinate <=> 2-Hydroxy-6-oxonona-2,4-diene-1,9-dioate + H2O (R02603, EC 3.7.1.14). Catalysed by 2-hydroxy-6-oxonona-2,4-dienedioate hydrolase: JEQ17_44860.
  Fumarate + Acetoacetate <=> 4-Fumarylacetoacetate. Acetoacetate + Fumarate <=> 4-Fumarylacetoacetate + H2O (R01364, EC 3.7.1.2). Catalysed by fumarylacetoacetase: fahA (JEQ17_27325).
  (S)-Malate <=> Glyoxylate. (S)-Malate + CoA <=> Acetyl-CoA + H2O + Glyoxylate (R00472, EC 2.3.3.9). Catalysed by malate synthase: JEQ17_10970, JEQ17_11215.
  Pyruvate <=> Phosphoenolpyruvate. ATP + Pyruvate <=> ADP + Phosphoenolpyruvate (R00200, EC 2.7.1.40). Catalysed by pyruvate kinase: pyk (JEQ17_15435), pyk (JEQ17_34505).
  Phosphoenolpyruvate <=> Enolpyruvoyl-2-diphospho-5'-guanosine. Phosphoenolpyruvate + GTP <=> Enolpyruvoyl-2-diphospho-5'-guanosine + Diphosphate (R12646, EC 2.7.7.105). Catalysed by 2-phospho-L-lactate/phosphoenolpyruvate guanylyltransferase: cofC.
  Enolpyruvoyl-2-diphospho-5'-guanosine + 7,8-Didemethyl-8-hydroxy-5-deazariboflavin <=> Dehydro coenzyme F420-0. Enolpyruvoyl-2-diphospho-5'-guanosine + 7,8-Didemethyl-8-hydroxy-5-deazariboflavin <=> GMP + Dehydro coenzyme F420-0 (R12648, EC 2.7.8.28). Catalysed by LPPG:FO 2-phospho-L-lactate transferase: JEQ17_28340.
  Dehydro coenzyme F420-0 <=> Coenzyme F420-0. Coenzyme F420-0 + FMN <=> Dehydro coenzyme F420-0 + Reduced FMN (R12720, EC 1.3.8.17). Catalysed by dehydro coenzyme F420 reductase / coenzyme F420-0:L-glutamate ligase / coenzyme F420-1:gamma-L-glutamate ligase: JEQ17_28335.
  Pyruvate <=> Acetyl-CoA. Pyruvate + CoA + NAD+ <=> Acetyl-CoA + CO2 + NADH + H+ (R00209, EC 1.2.1.104). Catalysed by pyruvate dehydrogenase E1 component: aceE (JEQ17_32125), aceE (JEQ17_33520); dihydrolipoyl dehydrogenase: lpdA (JEQ17_33535); pyruvate dehydrogenase E2 component (dihydrolipoyllysine-residue acetyltransferase): sucB (JEQ17_33530).
  Pyruvate + Succinate semialdehyde <=> 2,4-Dihydroxyhept-2-enedioate. Succinate semialdehyde + Pyruvate <=> 2,4-Dihydroxyhept-2-enedioate (R01647, EC 4.1.2.52). Catalysed by 4-hydroxy-2-oxoheptanedioate aldolase: JEQ17_45185.
  Succinate semialdehyde <=> Succinate. Succinate semialdehyde + NAD+ + H2O <=> Succinate + NADH + H+ (R00713, EC 1.2.1.16). Catalysed by succinate-semialdehyde dehydrogenase / glutarate-semialdehyde dehydrogenase: JEQ17_00680, JEQ17_05205, JEQ17_18880, JEQ17_43610.
  Succinate semialdehyde <=> Succinate. Succinate semialdehyde + NADP+ + H2O <=> Succinate + NADPH + H+ (R00714, EC 1.2.1.16, 1.2.1.79). Catalysed by succinate-semialdehyde dehydrogenase / glutarate-semialdehyde dehydrogenase: JEQ17_00680, JEQ17_05205, JEQ17_18880, JEQ17_43610.
  (S)-3-Hydroxybutanoyl-CoA <=> Acetoacetyl-CoA. (S)-3-Hydroxybutanoyl-CoA + NADP+ <=> Acetoacetyl-CoA + NADPH + H+ (R01976, EC 1.1.1.157). Catalysed by 3-hydroxybutyryl-CoA dehydrogenase: JEQ17_10560, JEQ17_11220, JEQ17_15630, JEQ17_23720, JEQ17_37585.
  3-Methyl-cis,cis-hexadienedioate <=> 3-Methylmuconolactone (R09229, EC 5.5.1.1). Catalysed by muconate cycloisomerase: JEQ17_46895.
  Oxaloacetate <=> Phosphoenolpyruvate. GTP + Oxaloacetate <=> GDP + Phosphoenolpyruvate + CO2 (R00431, EC 4.1.1.32). Catalysed by phosphoenolpyruvate carboxykinase (GTP): JEQ17_17570.
  Oxaloacetate <=> Phosphoenolpyruvate. ITP + Oxaloacetate <=> IDP + Phosphoenolpyruvate + CO2 (R00726, EC 4.1.1.32). Catalysed by phosphoenolpyruvate carboxykinase (GTP): JEQ17_17570.
  Adipate semialdehyde <=> Adipate. Adipate semialdehyde + NADP+ + H2O <=> Adipate + NADPH + H+ (R05099, EC 1.2.1.4). Catalysed by NADP-dependent aldehyde dehydrogenase: JEQ17_35575.
  Adipyl-CoA <=> 5-Carboxy-2-pentenoyl-CoA. Adipyl-CoA + FAD <=> 5-Carboxy-2-pentenoyl-CoA + FADH2 (R06943, EC 1.3.99.-). Catalysed by acyl-CoA dehydrogenase: JEQ17_04040.
  L-Glutamate <=> L-Glutamine. 2 L-Glutamate + NADP+ <=> L-Glutamine + 2-Oxoglutarate + NADPH + H+ (R00114, EC 1.4.1.13). Catalysed by glutamate synthase (NADPH) large chain: gltB; glutamate synthase (NADPH) small chain: JEQ17_34355, JEQ17_34820.
  L-Glutamate <=> 2-Oxoglutarate. L-Glutamate + NAD+ + H2O <=> 2-Oxoglutarate + Ammonia + NADH + H+ (R00243, EC 1.4.1.2, 1.4.1.3). Catalysed by glutamate dehydrogenase (NAD(P)+): JEQ17_08625; glutamate dehydrogenase: JEQ17_28535.
  2-Oxoglutarate <=> Succinyl-CoA. 2-Oxoglutarate + CoA + NAD+ <=> Succinyl-CoA + CO2 + NADH + H+ (R08549, EC 1.2.1.105). Catalysed by dihydrolipoyl dehydrogenase: lpdA; multifunctional 2-oxoglutarate metabolism enzyme: JEQ17_16105.
  L-Glutamate <=> 4-Aminobutanoate. L-Glutamate <=> 4-Aminobutanoate + CO2 (R00261, EC 4.1.1.15). Catalysed by glutamate decarboxylase: JEQ17_25980.
  4-Aminobutanoate <=> Succinate semialdehyde. 4-Aminobutanoate + 2-Oxoglutarate <=> Succinate semialdehyde + L-Glutamate (R01648, EC 2.6.1.19). Catalysed by 4-aminobutyrate aminotransferase: JEQ17_05215, JEQ17_10780; 4-aminobutyrate aminotransferase / (S)-3-amino-2-methylpropionate transaminase / 5-aminovalerate transaminase: gabT.
  L-Glutamate <=> L-Glutamyl-tRNA(Glu). tRNA(Glu) + L-Glutamate + ATP <=> L-Glutamyl-tRNA(Glu) + Diphosphate + AMP (R05578, EC 6.1.1.17). Catalysed by glutamyl-tRNA synthetase: JEQ17_14685.
  L-Glutamyl-tRNA(Glu) <=> (S)-4-Amino-5-oxopentanoate. L-Glutamyl-tRNA(Glu) + NADPH + H+ <=> (S)-4-Amino-5-oxopentanoate + tRNA(Glu) + NADP+ (R04109, EC 1.2.1.70). Catalysed by glutamyl-tRNA reductase: JEQ17_26425.
  (S)-4-Amino-5-oxopentanoate <=> 5-Aminolevulinate. 5-Aminolevulinate <=> (S)-4-Amino-5-oxopentanoate (R02272, EC 5.4.3.8). Catalysed by glutamate-1-semialdehyde 2,1-aminomutase: JEQ17_08515, hemL (JEQ17_26615).
  5-Aminolevulinate <=> Porphobilinogen. 2 5-Aminolevulinate <=> Porphobilinogen + 2 H2O (R00036, EC 4.2.1.24). Catalysed by porphobilinogen synthase: hemB (JEQ17_26445).
  Porphobilinogen <=> Hydroxymethylbilane. 4 Porphobilinogen + H2O <=> Hydroxymethylbilane + 4 Ammonia (R00084, EC 2.5.1.61). Catalysed by hydroxymethylbilane synthase: hemC (JEQ17_26430), hemC (JEQ17_46100).
  Hydroxymethylbilane <=> Uroporphyrinogen III. Hydroxymethylbilane <=> Uroporphyrinogen III + H2O (R03165, EC 4.2.1.75). Catalysed by uroporphyrinogen-III synthase: JEQ17_28805; uroporphyrinogen III methyltransferase / synthase: JEQ17_26435.
  Uroporphyrinogen III <=> Precorrin 2. 2 S-Adenosyl-L-methionine + Uroporphyrinogen III <=> 2 S-Adenosyl-L-homocysteine + Precorrin 2 (R03194, EC 2.1.1.107). Catalysed by uroporphyrin-III C-methyltransferase / precorrin-2 dehydrogenase / sirohydrochlorin ferrochelatase: cobA (JEQ17_37920); uroporphyrinogen III methyltransferase / synthase: JEQ17_26435.
  Precorrin 2 <=> Sirohydrochlorin. Precorrin 2 + NAD+ <=> Sirohydrochlorin + NADH + H+ (R03947, EC 1.3.1.76). Catalysed by uroporphyrin-III C-methyltransferase / precorrin-2 dehydrogenase / sirohydrochlorin ferrochelatase: cobA.
  Isocitrate <=> Glyoxylate. Isocitrate <=> Succinate + Glyoxylate (R00479, EC 4.1.3.1). Catalysed by isocitrate/methylisocitrate lyase: aceA (JEQ17_11210).
  3-Phospho-D-glycerate <=> 3-Phosphonooxypyruvate. 3-Phospho-D-glycerate + NAD+ <=> 3-Phosphonooxypyruvate + NADH + H+ (R01513, EC 1.1.1.95). Catalysed by D-3-phosphoglycerate dehydrogenase / 2-oxoglutarate reductase: JEQ17_07415, JEQ17_14955.
  D-Fructose 6-phosphate <=> D-Erythrose 4-phosphate. D-Fructose 6-phosphate + Orthophosphate <=> Acetyl phosphate + D-Erythrose 4-phosphate + H2O (R00761, EC 4.1.2.22). Catalysed by xylulose-5-phosphate/fructose-6-phosphate phosphoketolase: JEQ17_46245.
  D-Fructose 6-phosphate <=> D-Fructose 1,6-bisphosphate. Diphosphate + D-Fructose 6-phosphate <=> Orthophosphate + D-Fructose 1,6-bisphosphate (R00764, EC 2.7.1.90). Catalysed by ATP-dependent phosphofructokinase / diphosphate-dependent phosphofructokinase: JEQ17_15420, JEQ17_33865, JEQ17_39870.
  D-Ribose 5-phosphate <=> 5-Phospho-alpha-D-ribose 1-diphosphate. ATP + D-Ribose 5-phosphate <=> AMP + 5-Phospho-alpha-D-ribose 1-diphosphate (R01049, EC 2.7.6.1). Catalysed by ribose-phosphate pyrophosphokinase: JEQ17_19465.
  Hydrogen sulfide + O-Acetyl-L-serine <=> Acetate + L-Cysteine. O-Acetyl-L-serine + Hydrogen sulfide <=> L-Cysteine + Acetate (R00897, EC 2.5.1.47). Catalysed by cysteine synthase: JEQ17_42575, JEQ17_42715.
  L-Serine <=> 5,10-Methylenetetrahydromethanopterin. L-Serine + 5,6,7,8-Tetrahydromethanopterin <=> 5,10-Methylenetetrahydromethanopterin + Glycine + H2O (R09099, EC 2.1.2.1). Catalysed by glycine hydroxymethyltransferase: JEQ17_15180, JEQ17_15730, JEQ17_18525.
  2-Phospho-D-glycerate <=> 3-Phospho-D-glycerate (R01518, EC 5.4.2.11). Catalysed by 2,3-bisphosphoglycerate-dependent phosphoglycerate mutase: JEQ17_21400.
  alpha-D-Glucose 6-phosphate <=> beta-D-Fructose 6-phosphate (R02740, EC 5.3.1.9). Catalysed by glucose-6-phosphate isomerase: pgi.
  Homogentisate <=> 4-Maleylacetoacetate. Homogentisate + Oxygen <=> 4-Maleylacetoacetate (R02519, EC 1.13.11.5). Catalysed by homogentisate 1,2-dioxygenase: hmgA (JEQ17_36605).
  Benzene-1,2,4-triol <=> 2-Maleylacetate. Benzene-1,2,4-triol + Oxygen <=> 2-Maleylacetate (R03891, EC 1.13.11.37). Catalysed by hydroxyquinol 1,2-dioxygenase: JEQ17_02165, JEQ17_08030.
  Benzene-1,2,4-triol <=> 3-Hydroxy-cis,cis-muconate. Benzene-1,2,4-triol + Oxygen <=> 3-Hydroxy-cis,cis-muconate (R04061, EC 1.13.11.37). Catalysed by hydroxyquinol 1,2-dioxygenase: JEQ17_02165, JEQ17_08030.
  2,5-Dihydroxybenzoate <=> Maleylpyruvate. 2,5-Dihydroxybenzoate + Oxygen <=> Maleylpyruvate (R02656, EC 1.13.11.4). Catalysed by gentisate 1,2-dioxygenase: JEQ17_00295, JEQ17_47525, JEQ17_47550.
  Maleylpyruvate <=> 3-Fumarylpyruvate (R03868, EC 5.2.1.4). Catalysed by maleylpyruvate isomerase: JEQ17_00285, JEQ17_34965, JEQ17_47560.
  3-Fumarylpyruvate <=> Fumarate + Pyruvate. 3-Fumarylpyruvate + H2O <=> Fumarate + Pyruvate (R01085, EC 3.7.1.5). Catalysed by acylpyruvate hydrolase: JEQ17_00290, JEQ17_02255, JEQ17_47555.
  4-Hydroxybenzoate <=> Phenol. 4-Hydroxybenzoate <=> Phenol + CO2 (R01238, EC 4.1.1.61). Catalysed by flavin prenyltransferase: JEQ17_26775.
  3,4-Dihydroxybenzoate <=> 3-Carboxy-cis,cis-muconate. 3,4-Dihydroxybenzoate + Oxygen <=> 3-Carboxy-cis,cis-muconate (R01631, EC 1.13.11.3). Catalysed by protocatechuate 3,4-dioxygenase, alpha subunit: pcaG (JEQ17_09045); protocatechuate 3,4-dioxygenase, beta subunit: pcaH (JEQ17_09040).
  Formate <=> CO2. Formate + NAD+ <=> H+ + CO2 + NADH (R00519, EC 1.17.1.9). Catalysed by formate dehydrogenase: JEQ17_09685; formate dehydrogenase subunit gamma: JEQ17_36805.
  4-Hydroxybenzoate <=> 3,4-Dihydroxybenzoate. 4-Hydroxybenzoate + Oxygen + NADPH + H+ <=> 3,4-Dihydroxybenzoate + NADP+ + H2O (R01298, EC 1.14.13.2). Catalysed by p-hydroxybenzoate 3-monooxygenase: JEQ17_07265, JEQ17_19240, JEQ17_20900, JEQ17_27420.
  2,3-Dihydroxybenzoate <=> Catechol. 2,3-Dihydroxybenzoate <=> Catechol + CO2 (R00821, EC 4.1.1.46). Catalysed by 2,3-dihydroxybenzoate decarboxylase: JEQ17_00315.
  3-Hydroxybenzoate <=> 2,5-Dihydroxybenzoate. 3-Hydroxybenzoate + Oxygen + NADH + H+ <=> 2,5-Dihydroxybenzoate + NAD+ + H2O (R02589, EC 1.14.13.24). Catalysed by 3-hydroxybenzoate 6-monooxygenase: JEQ17_47565.
  Formaldehyde <=> Formate. Formaldehyde + NAD+ + H2O <=> Formate + NADH + H+ (R00604, EC 1.2.1.46). Catalysed by glutathione-independent formaldehyde dehydrogenase: fdhA (JEQ17_34875).
  S-(Hydroxymethyl)glutathione <=> S-Formylglutathione. S-(Hydroxymethyl)glutathione + NAD+ <=> S-Formylglutathione + NADH + H+ (R06983, EC 1.1.1.284). Catalysed by S-(hydroxymethyl)glutathione dehydrogenase / alcohol dehydrogenase: JEQ17_32535, JEQ17_36650.
  Formaldehyde <=> 5,10-Methylenetetrahydromethanopterin. 5,6,7,8-Tetrahydromethanopterin + Formaldehyde <=> 5,10-Methylenetetrahydromethanopterin + H2O (R08058, EC 4.2.1.147). Catalysed by 5,6,7,8-tetrahydromethanopterin hydro-lyase: fae (JEQ17_43600).
  3-Hydroxybenzaldehyde <=> 3-Hydroxybenzoate. 3-Hydroxybenzaldehyde + NAD+ + H2O <=> 3-Hydroxybenzoate + NADH + H+ (R07667, EC 1.2.1.28). Catalysed by benzaldehyde dehydrogenase (NAD): JEQ17_02240, JEQ17_07260.
  4-Hydroxybenzaldehyde <=> 4-Hydroxybenzoate. 4-Hydroxybenzaldehyde + NAD+ + H2O <=> 4-Hydroxybenzoate + NADH + H+ (R01293, EC 1.2.1.28). Catalysed by benzaldehyde dehydrogenase (NAD): JEQ17_02240, JEQ17_07260.
  D-Gluconic acid <=> 6-Phospho-D-gluconate. ATP + D-Gluconic acid <=> ADP + 6-Phospho-D-gluconate (R01737, EC 2.7.1.12). Catalysed by gluconokinase: JEQ17_36825.
  L-Aspartate 4-semialdehyde <=> (2S,4S)-4-Hydroxy-2,3,4,5-tetrahydrodipicolinate. L-Aspartate 4-semialdehyde + Pyruvate <=> (2S,4S)-4-Hydroxy-2,3,4,5-tetrahydrodipicolinate + H2O (R10147, EC 4.3.3.7). Catalysed by 4-hydroxy-tetrahydrodipicolinate synthase: dapA (JEQ17_13770), JEQ17_31245, dapA (JEQ17_35270), JEQ17_35440.
  L-2,4-Diaminobutanoate <=> 1,3-Diaminopropane. L-2,4-Diaminobutanoate <=> 1,3-Diaminopropane + CO2 (R07650, EC 4.1.1.86). Catalysed by L-2,4-diaminobutyrate decarboxylase: desA.
  Ectoine <=> 5-Hydroxyectoine. Ectoine + 2-Oxoglutarate + Oxygen <=> 5-Hydroxyectoine + Succinate + CO2 (R08050, EC 1.14.11.55). Catalysed by ectoine hydroxylase: thpD (JEQ17_35600).
  3-Hydroxypimeloyl-CoA <=> 3-Oxopimeloyl-CoA. 3-Hydroxypimeloyl-CoA + NAD+ <=> 3-Oxopimeloyl-CoA + NADH + H+ (R05305, EC 1.1.1.35). Catalysed by 3-hydroxyacyl-CoA dehydrogenase / enoyl-CoA hydratase / 3-hydroxybutyryl-CoA epimerase: JEQ17_08880.
  3-Oxopimeloyl-CoA <=> Glutaryl-CoA. 3-Oxopimeloyl-CoA + CoA <=> Glutaryl-CoA + Acetyl-CoA (R05586, EC 2.3.1.16). Catalysed by acetyl-CoA acyltransferase: JEQ17_12645, JEQ17_32500, JEQ17_39230.
  Xanthine <=> Urate. Xanthine + NAD+ + H2O <=> Urate + NADH + H+ (R02103, EC 1.17.1.4). Catalysed by xanthine dehydrogenase YagR molybdenum-binding subunit: JEQ17_00375, JEQ17_00600, JEQ17_03590, JEQ17_05230; xanthine dehydrogenase YagS FAD-binding subunit: JEQ17_00380, JEQ17_00595, JEQ17_03585, JEQ17_05235; xanthine dehydrogenase YagT iron-sulfur-binding subunit: JEQ17_00385, JEQ17_00590, JEQ17_03580.
  Urate <=> 5-Hydroxyisourate. Urate + Oxygen + H2O <=> 5-Hydroxyisourate + Hydrogen peroxide (R02106, EC 1.7.3.3). Catalysed by urate oxidase: pucL (JEQ17_11085).
  5-Hydroxyisourate <=> 5-Hydroxy-2-oxo-4-ureido-2,5-dihydro-1H-imidazole-5-carboxylate. 5-Hydroxyisourate + H2O <=> 5-Hydroxy-2-oxo-4-ureido-2,5-dihydro-1H-imidazole-5-carboxylate (R06601, EC 3.5.2.17). Catalysed by 5-hydroxyisourate hydrolase: uraH (JEQ17_11090).
  5-Hydroxy-2-oxo-4-ureido-2,5-dihydro-1H-imidazole-5-carboxylate <=> (S)-Allantoin. 5-Hydroxy-2-oxo-4-ureido-2,5-dihydro-1H-imidazole-5-carboxylate <=> (S)-Allantoin + CO2 (R06604, EC 4.1.1.97). Catalysed by 2-oxo-4-hydroxy-4-carboxy-5-ureidoimidazoline decarboxylase: uraD (JEQ17_11095), JEQ17_18335.
  (S)-Allantoin <=> Allantoate. (S)-Allantoin + H2O <=> Allantoate (R02425, EC 3.5.2.5). Catalysed by allantoinase: allB (JEQ17_10950).
  Allantoate <=> (S)-Ureidoglycolate + Urea. Allantoate + H2O <=> (S)-Ureidoglycolate + Urea (R02422, EC 3.5.3.4). Catalysed by allantoicase: alc (JEQ17_10945).
  Urea <=> HCO3- + Ammonia. Urea + 2 H2O <=> HCO3- + 2 Ammonia (R13420, EC 3.5.1.5). Catalysed by urease subunit alpha: JEQ17_14855, JEQ17_39755; urease subunit beta: JEQ17_39750; urease subunit gamma: JEQ17_39745; urease subunit gamma/beta: ureA (JEQ17_14860).
  Ammonia <=> L-Glutamine. ATP + L-Glutamate + Ammonia <=> ADP + Orthophosphate + L-Glutamine (R00253, EC 6.3.1.2). Catalysed by glutamine synthetase: glnA (JEQ17_33245), JEQ17_33380, glnA (JEQ17_33435), JEQ17_37480, JEQ17_41595.
  (S)-Allantoin <=> (R)(-)-Allantoin (R03925, EC 5.1.99.3). Catalysed by allantoin racemase: JEQ17_34675.
  1,3,7-Trimethyluric acid <=> 3,6,8-Trimethylallantoin. 1,3,7-Trimethyluric acid + Oxygen + 2 H2O <=> 3,6,8-Trimethylallantoin + CO2 + Hydrogen peroxide (R07981, EC 1.7.3.3). Catalysed by urate oxidase: pucL.
  Acrylic acid <=> Acrylamide. Acrylic acid + Ammonia <=> Acrylamide + H2O (R05551, EC 3.5.1.4). Catalysed by amidase: JEQ17_04190, JEQ17_07295, JEQ17_07670.
  O-Succinyl-L-homoserine + Hydrogen sulfide <=> L-Homocysteine + Succinate (R01288, EC 2.5.1.48). Catalysed by cystathionine gamma-synthase: JEQ17_17680.
  3-Oxoadipate <=> 2-Maleylacetate. 3-Oxoadipate + NAD+ <=> 2-Maleylacetate + NADH + H+ (R02988, EC 1.3.1.32). Catalysed by maleylacetate reductase: JEQ17_02160, JEQ17_08025.
  3-Oxoadipate <=> 2-Maleylacetate. 3-Oxoadipate + NADP+ <=> 2-Maleylacetate + NADPH + H+ (R02989, EC 1.3.1.32). Catalysed by maleylacetate reductase: JEQ17_02160, JEQ17_08025.
  3-Oxoadipate <=> 3-Oxoadipyl-CoA. Succinyl-CoA + 3-Oxoadipate <=> Succinate + 3-Oxoadipyl-CoA (R02990, EC 2.8.3.6). Catalysed by 3-oxoadipate CoA-transferase, alpha subunit: JEQ17_02135; 3-oxoadipate CoA-transferase, beta subunit: JEQ17_02130.
  Anthranilate <=> Anthraniloyl-CoA. ATP + Anthranilate + CoA <=> AMP + Diphosphate + Anthraniloyl-CoA (R00982, EC 6.2.1.32). Catalysed by 2-aminobenzoate-CoA ligase: JEQ17_12845, JEQ17_43135.
  Anthraniloyl-CoA <=> 2-Amino-5-oxocyclohex-1-enecarbonyl-CoA. Anthraniloyl-CoA + Oxygen + 2 NADH + 2 H+ <=> 2-Amino-5-oxocyclohex-1-enecarbonyl-CoA + H2O + 2 NAD+ (R03998, EC 1.14.13.40). Catalysed by anthraniloyl-CoA monooxygenase: JEQ17_43140.
  Anthraniloyl-CoA <=> 2-Amino-5-oxocyclohex-1-enecarbonyl-CoA. Anthraniloyl-CoA + Oxygen + 2 NADPH + 2 H+ <=> 2-Amino-5-oxocyclohex-1-enecarbonyl-CoA + H2O + 2 NADP+ (R03999, EC 1.14.13.40). Catalysed by anthraniloyl-CoA monooxygenase: JEQ17_43140.
  Thiosulfate <=> Sulfite. Thiosulfate + Cyanide ion <=> Sulfite + Thiocyanate (R01931, EC 2.8.1.1). Catalysed by thiosulfate/3-mercaptopyruvate sulfurtransferase: JEQ17_13235, JEQ17_21640, JEQ17_43220.
  Parapyruvate <=> Pyruvate. Parapyruvate <=> 2 Pyruvate (R00008, EC 4.1.3.17). Catalysed by 4-hydroxy-4-methyl-2-oxoglutarate aldolase: JEQ17_05025, JEQ17_07830, JEQ17_46550.
  D-Glucose 1-phosphate <=> UDP-glucose. UTP + D-Glucose 1-phosphate <=> Diphosphate + UDP-glucose (R00289, EC 2.7.7.9). Catalysed by UTP--glucose-1-phosphate uridylyltransferase: galU (JEQ17_19770).
  UDP-glucose <=> UDP-glucuronate. UDP-glucose + H2O + 2 NAD+ <=> UDP-glucuronate + 2 NADH + 2 H+ (R00286, EC 1.1.1.22). Catalysed by UDPglucose 6-dehydrogenase: JEQ17_28250.
  4-Carboxy-4-hydroxy-2-oxoadipate <=> Pyruvate + Oxaloacetate. 4-Carboxy-4-hydroxy-2-oxoadipate <=> Oxaloacetate + Pyruvate (R00350, EC 4.1.3.17). Catalysed by 4-hydroxy-4-methyl-2-oxoglutarate aldolase: JEQ17_05025, JEQ17_07830, JEQ17_46550.
  O-Phospho-L-serine <=> L-Serine. O-Phospho-L-serine + H2O <=> L-Serine + Orthophosphate (R00582, EC 3.1.3.3). Catalysed by phosphoserine phosphatase: JEQ17_23275, serB (JEQ17_35995).
  Ethanol <=> Acetaldehyde. Ethanol + NADP+ <=> Acetaldehyde + NADPH + H+ (R00746, EC 1.1.1.2). Catalysed by alcohol dehydrogenase (NADP+): JEQ17_17865.
  Ethanol <=> Acetaldehyde. Ethanol + NAD+ <=> Acetaldehyde + NADH + H+ (R00754, EC 1.1.1.1). Catalysed by S-(hydroxymethyl)glutathione dehydrogenase / alcohol dehydrogenase: JEQ17_32535, JEQ17_36650; alcohol dehydrogenase, propanol-preferring: JEQ17_05465, JEQ17_30020.
  D-Fructose 1-phosphate <=> Glycerone phosphate. D-Fructose 1-phosphate <=> Glycerone phosphate + D-Glyceraldehyde (R02568, EC 4.1.2.13). Catalysed by fructose-bisphosphate aldolase, class II: fbaA, JEQ17_42640.
  alpha-D-Glucose <=> beta-D-Glucose (R01602, EC 5.1.3.3). Catalysed by aldose 1-epimerase: JEQ17_25135, JEQ17_31920.
  D-Glucono-1,5-lactone <=> D-Gluconic acid. D-Glucono-1,5-lactone + H2O <=> D-Gluconic acid (R01519, EC 3.1.1.17). Catalysed by gluconolactonase: JEQ17_04800.
  beta-D-Glucose <=> beta-D-Glucose 6-phosphate. ATP + beta-D-Glucose <=> ADP + beta-D-Glucose 6-phosphate (R01600, EC 2.7.1.2). Catalysed by glucokinase: JEQ17_10875, JEQ17_12280, JEQ17_21215, JEQ17_33830, JEQ17_42210.
  beta-D-Glucose <=> beta-D-Glucose 6-phosphate. Polyphosphate + beta-D-Glucose <=> Polyphosphate + beta-D-Glucose 6-phosphate (R02187, EC 2.7.1.63). Catalysed by polyphosphate glucokinase: JEQ17_17240.
  alpha-D-Glucose <=> alpha-D-Glucose 6-phosphate. ATP + alpha-D-Glucose <=> ADP + alpha-D-Glucose 6-phosphate (R01786, EC 2.7.1.2). Catalysed by glucokinase: JEQ17_10875, JEQ17_12280, JEQ17_21215, JEQ17_33830, JEQ17_42210.
  alpha-D-Glucose <=> alpha-D-Glucose 6-phosphate. Polyphosphate + alpha-D-Glucose <=> Polyphosphate + alpha-D-Glucose 6-phosphate (R02189, EC 2.7.1.63). Catalysed by polyphosphate glucokinase: JEQ17_17240.
  D-Glucose 1-phosphate <=> alpha-D-Glucose 6-phosphate (R00959, EC 5.4.2.2). Catalysed by phosphoglucomutase: JEQ17_41695.
  Butanal <=> Butanoyl-CoA. Butanal + CoA + NAD+ <=> Butanoyl-CoA + NADH + H+ (R01172, EC 1.2.1.10). Catalysed by acetaldehyde dehydrogenase: JEQ17_43990, JEQ17_44825.
  Butanoyl-CoA <=> Crotonoyl-CoA. Butanoyl-CoA + NADP+ <=> Crotonoyl-CoA + NADPH + H+ (R09738, EC 1.3.1.86). Catalysed by crotonyl-CoA reductase: ccrA (JEQ17_06780), ccrA (JEQ17_10570).
  myo-Inositol <=> 2,4,6/3,5-Pentahydroxycyclohexanone. myo-Inositol + NAD+ <=> 2,4,6/3,5-Pentahydroxycyclohexanone + NADH + H+ (R01183, EC 1.1.1.18). Catalysed by myo-inositol 2-dehydrogenase / D-chiro-inositol 1-dehydrogenase: JEQ17_07375, JEQ17_09650, JEQ17_10900, JEQ17_39270, JEQ17_44020.
  2,4,6/3,5-Pentahydroxycyclohexanone <=> 3D-3,5/4-Trihydroxycyclohexane-1,2-dione. 2,4,6/3,5-Pentahydroxycyclohexanone <=> 3D-3,5/4-Trihydroxycyclohexane-1,2-dione + H2O (R02782, EC 4.2.1.44). Catalysed by inosose dehydratase: JEQ17_07410, JEQ17_30030, JEQ17_39275.

The pathway described above: Microbial metabolism in diverse environments - Streptomyces liliifuscus
KEGG pathway slf01120
